PWY3O-1743 in an organism or community that the file does not name
Subsystem of GCA_010120595.1 (dienerlab/2026_strain_course), a genome-scale metabolic model of an organism or community that the file does not name. It holds 3 reactions and 2 genes.

1. ATP:D-mannose 6-phosphotransferase, EC 2.7.1.1, 2.7.1.2
   ATP + D-Mannose → H+ + ADP + D-mannose-6-phosphate  (cytosol)
   Genes: CP038020_1_1316

2. D-mannose-6-phosphate aldose-ketose-isomerase, EC 5.3.1.8
   D-mannose-6-phosphate ⇌ D-fructose-6-phosphate  (cytosol)
   Genes: CP038020_1_72

3. D-mannose-6-phosphate aldose-ketose-isomerase, EC 5.3.1.8
   D-mannose-6-phosphate ⇌ 6-O-phosphonato-beta-D-fructofuranose  (cytosol)
   Genes: CP038020_1_72

Genes: CP038020_1_72, CP038020_1_1316